Glyoxylate and dicarboxylate metabolism in Homo sapiens
Subsystem of Path2Models BMID000000140905, a genome-scale metabolic model of Homo sapiens. It holds 29 reactions and 51 genes.
The model assigns no subsystems; reactions are grouped by the KEGG pathway of their KEGG reaction, so a group may be only a fragment of its pathway. Arrows are two-way because the pipeline did not curate directions.

- H2O + cis-aconitate(3-) <=> isocitrate(3-) in the intracellular. isocitrate hydro-lyase (cis-aconitate-forming) (EC 4.2.1.3), encoded by ACO1 or ACO2.
- H2O + cis-aconitate(3-) <=> citrate in the intracellular. citrate hydro-lyase (cis-aconitate-forming) (EC 4.2.1.3, 4.2.1.4), encoded by ACO1 or ACO2 or MetaCyc_HS02077_MONOMER or MetaCyc_HS04597_MONOMER.
- H2O + acetyl-CoA(4-) + oxaloacetate <=> H(+) + CoA + citrate in the intracellular. acetyl-CoA:oxaloacetate C-acetyltransferase (thioester-hydrolysing) (EC 2.3.3.1, 2.3.3.3, 4.1.3.7), encoded by CS or ACLY or MetaCyc_ENSG00000062485_MONOMER or MetaCyc_HS16802_MONOMER.
- CoA + acetoacetyl-CoA(4-) <=> 2 acetyl-CoA(4-) in the intracellular. Acetyl-CoA:acetyl-CoA C-acetyltransferase (EC 2.3.1.16, 2.3.1.9), encoded by ACAT1 or ACAT2.
- H(+) + L-glutamine zwitterion + ADP + phosphate <=> NH4(+) + ATP + L-glutamate in the intracellular. L-Glutamate:ammonia ligase (ADP-forming) (EC 6.3.1.2), encoded by GLUL or GLS2 or GLS or MetaCyc_HS06066_MONOMER or MetaCyc_HS17115_MONOMER.
- 2-oxoglutarate + glycine <=> glyoxylate + L-glutamate in the intracellular. Glycine:2-oxoglutarate aminotransferase (EC 2.6.1.4, 2.6.1.44), encoded by AGXT or AGXT2 or DAO.
- L-serine + glyoxylate <=> glycine + 3-hydroxypyruvate in the intracellular. L-Serine:glyoxylate aminotransferase (EC 2.6.1.45), encoded by AGXT.
- (6R)-5,10-methylenetetrahydrofolate + H2O + glycine <=> L-serine + (6S)-5,6,7,8-tetrahydrofolate in the intracellular. 5,10-Methylenetetrahydrofolate:glycine hydroxymethyltransferase (EC 2.1.2.1), encoded by SHMT1 or SHMT2 or AMT or MetaCyc_HS11114_MONOMER or MetaCyc_HS01069_MONOMER or MetaCyc_HS00049_MONOMER.
- glycine + (6S)-5,6,7,8-tetrahydrofolate + NAD(+) <=> NADH(2-) + CO(2) + NH4(+) + (6R)-5,10-methylenetetrahydrofolate in the intracellular. glycine synthase (EC 1.4.4.2, 1.8.1.4, 2.1.2.10), encoded by GCSH.
- H(+) + NADH(2-) + oxaloacetate <=> NAD(+) + (S)-malate in the intracellular. (S)-malate:NAD+ oxidoreductase (EC 1.1.1.299, 1.1.1.37, 1.1.1.38), encoded by MDH1 or MDH2 or MetaCyc_HS07366_MONOMER.
- H(+) + NADH(2-) + 3-hydroxypyruvate <=> D-glycerate + NAD(+) in the intracellular. D-Glycerate:NAD+ 2-oxidoreductase (EC 1.1.1.26, 1.1.1.29, 1.1.1.79, 1.1.1.81), encoded by GRHPR.
- H(+) + 3-phospho-D-glycerate + ADP <=> D-glycerate + ATP in the intracellular. ATP:(R)-glycerate 3-phosphotransferase (EC 2.7.1.31), encoded by GLYCTK or MetaCyc_HS15649_MONOMER.
- H(+) + 3-hydroxypyruvate + NADPH <=> D-glycerate + NADP(+) in the intracellular. D-Glycerate:NADP+ 2-oxidoreductase (EC 1.1.1.79, 1.1.1.81, 1.1.1.92), encoded by GRHPR or MetaCyc_HS06275_MONOMER.
- H(+) + NADPH + glyoxylate <=> glycolate + NADP(+) in the intracellular. glycolate:NADP+ oxidoreductase (EC 1.1.1.26, 1.1.1.79), encoded by GRHPR or HAO2 or HAO1 or MetaCyc_HS06275_MONOMER.
- hydrogen peroxide + glyoxylate <=> glycolate + dioxygen in the intracellular. Glycolate:oxygen 2-oxidoreductase (EC 1.1.3.-, 1.1.3.15), encoded by HAO2 or HAO1 or GRHPR or MetaCyc_HS02241_MONOMER or MetaCyc_HS04066_MONOMER.
- H2O + 2-phosphonatoglycolate(3-) <=> glycolate + phosphate in the intracellular. 2-Phosphoglycolate phosphohydrolase (EC 3.1.3.18), encoded by PGP or MetaCyc_HS11952_MONOMER.
- H(+) + NADH(2-) + glyoxylate <=> glycolate + NAD(+) in the intracellular. Glycolate:NAD+ oxidoreductase (EC 1.1.1.26, 1.1.1.29, 1.1.1.79), encoded by HAO2 or HAO1 or GRHPR.
- AH2 + glyoxylate <=> glycolate + an oxidized electron acceptor in the intracellular. glycolate:acceptor 2-oxidoreductase (EC 1.1.99.14), encoded by MetaCyc_HS02241_MONOMER.
- 2 H2O + dioxygen <=> 2 hydrogen peroxide in the intracellular. hydrogen-peroxide:hydrogen-peroxide oxidoreductase (EC 1.11.1.21, 1.11.1.6), encoded by CAT or MetaCyc_HS02976_MONOMER or MetaCyc_MONOMER66_341.
- H2O + 10-formyltetrahydrofolate(2-) <=> H(+) + formate + (6S)-5,6,7,8-tetrahydrofolate in the intracellular. 10-Formyltetrahydrofolate amidohydrolase (EC 3.5.1.10), no gene assigned.
- H2O + N-formyl-L-aspartate(2-) <=> formate + L-aspartate(1-) in the intracellular. N-Formyl-L-aspartate amidohydrolase (EC 3.5.1.15, 3.5.1.8), encoded by ASPA or ACY3.
- H(+) + L-kynurenine zwitterion + formate <=> N-formyl-L-kynurenine zwitterion + H2O in the intracellular. N-Formyl-L-kynurenine amidohydrolase (EC 3.5.1.9), encoded by AFMID.
- 3-hydroxypyruvate <=> 2-hydroxy-3-oxopropanoate in the intracellular. hydroxypyruvate aldose-ketose-isomerase (EC 5.3.1.22), encoded by HYI or MetaCyc_HS17157_MONOMER.
- pyruvate + glyoxylate <=> 4-hydroxy-2-oxoglutarate(2-) in the intracellular. 4-hydroxy-2-oxoglutarate glyoxylate-lyase (pyruvate-forming) (EC 4.1.1.3, 4.1.2.14, 4.1.3.16), no gene assigned.
- succinyl-CoA(5-) <=> (R)-methylmalonyl-CoA(5-) in the intracellular. (R)-Methylmalonyl-CoA CoA-carbonylmutase (EC 5.4.99.2), encoded by MMUT.
- (R)-methylmalonyl-CoA(5-) <=> (S)-methylmalonyl-CoA(5-) in the intracellular. Methylmalonyl-CoA epimerase (EC 5.1.99.1), encoded by MCEE.
- H(+) + (S)-methylmalonyl-CoA(5-) + ADP + phosphate <=> ATP + bicarbonate + propionyl-CoA(4-) in the intracellular. Propanoyl-CoA:carbon-dioxide ligase (ADP-forming) (EC 6.4.1.3), encoded by PCCA or PCCB.
- (2S)-ethylmalonyl-CoA <=> (S)-ethylmalonyl-CoA in the intracellular. (2S)-ethylmalonyl-CoA epimerase (EC 5.1.99.1), encoded by MCEE.
- H2O + crotonoyl-CoA(4-) <=> (R)-3-hydroxybutanoyl-CoA(4-) in the intracellular. (3R)-3-Hydroxybutanoyl-CoA hydro-lyase (EC 1.1.1.36, 4.2.1.55), encoded by MetaCyc_HS05132_MONOMER.

Genes: ACO1, ACO2, MetaCyc_HS02077_MONOMER, MetaCyc_HS04597_MONOMER, CS, ACLY, MetaCyc_ENSG00000062485_MONOMER, MetaCyc_HS16802_MONOMER, MDH1, MDH2, MetaCyc_HS07366_MONOMER, ACAT1, ACAT2, GLUL, GLS2, GLS, MetaCyc_HS06066_MONOMER, MetaCyc_HS17115_MONOMER, GLYCTK, MetaCyc_HS15649_MONOMER, AGXT, SHMT1, SHMT2, AMT, MetaCyc_HS11114_MONOMER, MetaCyc_HS01069_MONOMER, MetaCyc_HS00049_MONOMER, GRHPR, MetaCyc_HS06275_MONOMER, AGXT2, DAO, MMUT, MCEE, PCCA, PCCB, ASPA, ACY3, AFMID, HYI, MetaCyc_HS17157_MONOMER, HAO2, HAO1, MetaCyc_HS02241_MONOMER, MetaCyc_HS04066_MONOMER, PGP, MetaCyc_HS11952_MONOMER, GCSH, CAT, MetaCyc_HS02976_MONOMER, MetaCyc_MONOMER66_341, MetaCyc_HS05132_MONOMER